A KEGG organism pathway
Organism: Mycobacterium sp. EPa45 (Prokaryotes > Bacteria > Actinomycetota > Mycobacterium)
Derived from the reference map by orthology, which does not show that the pathway is active here.

Genes
* AB431_24215: DNA repair protein [K10979]
* AB431_24205: ATP-dependent DNA ligase [K01971; EC 6.5.1.1]

Name of this pathway: Non-homologous end-joining - Mycobacterium sp. EPa45
KEGG pathway mye03450
Class: Genetic Information Processing > Replication and repair
